One subsystem of AGORA2 Staphylococcus epidermidis NIHLM003, a genome-scale metabolic model of Staphylococcus epidermidis NIHLM003, version 2.01: 5 reactions and 10 genes.

- (S)-2-Acetolactate + H+ => (R)-Acetoin + CO2 in the cytosol. acetolactate decarboxylase (EC 4.1.1.5), encoded by budA [WP_001830626.1] or HMPREF9976_RS09415. MetaNetX MNXR79588.
- (R)-Acetoin + CoA + NAD+ <=> Acetaldehyde + Acetyl-CoA + H+ + NADH in the cytosol. acetoin dehydrogenase complex (EC 2.3.1.190), encoded by HMPREF9976_RS04640 and HMPREF9976_RS04645 and HMPREF9976_RS04655 and HMPREF9976_RS04650. MetaNetX MNXR9077.
- R R 2 3 Butanediol + NAD+ <=> (R)-Acetoin + H+ + NADH in the cytosol. R R butanediol dehydrogenase (EC 1.1.1.4), encoded by HMPREF9976_RS09785. MetaNetX MNXR79587.
- crotonoyl-CoA(4-) + H+ + NADH <=> Butanoyl-CoA + NAD+ in the cytosol. acyl-CoA dehydrogenase (butanoyl-CoA) (EC 1.3.8.1), encoded by HMPREF9976_RS03820 or WP_010959264.1. MetaNetX MNXR410.
- (S,S)-2,3-Butanediol + NAD+ <=> (S)-Acetoin + H+ + NADH in the cytosol. (S,S)-Butane-2,3-diol:NAD+ oxidoreductase (EC 1.1.1.76), encoded by HMPREF9976_RS04400. MetaNetX MNXR7182.

Genes: budA, HMPREF9976_RS09415, HMPREF9976_RS03820, WP_010959264.1, HMPREF9976_RS04640, HMPREF9976_RS04645, HMPREF9976_RS04655, HMPREF9976_RS04650, HMPREF9976_RS09785, HMPREF9976_RS04400

Subsystem: Butanoate metabolism